Lipoic acid metabolism in Cereibacter sphaeroides
Subsystem of Rhodobacter_sphaeroides_metabolic_model_iRsp1140 (Fxe/biomodels), a genome-scale metabolic model of Cereibacter sphaeroides. It holds 4 reactions and 2 genes.

- Octanoyl-[acp] + 2 Sulfur + 2 S-Adenosyl-L-methionine + 2 H <=> Lipoyl-[acp] + 2 L-Methionine + 2 5'-Deoxyadenosine in the cytosol. lipoyl synthase, encoded by RSP_2783.
- Lipoyl-[acp] + Apoprotein <=> ProteinN6-(lipoyl)lysine + Acyl-carrierprotein + H in the cytosol. lipoate-protein ligase B, encoded by RSP_1878.
- Octanoyl-[acp] + Apoprotein <=> ProteinN6-(octanoyl)lysine + Acyl-carrierprotein + H in the cytosol. lipoate-protein ligase B, encoded by RSP_1878.
- ProteinN6-(octanoyl)lysine + 2 Sulfur + 2 S-Adenosyl-L-methionine + 2 H => ProteinN6-(lipoyl)lysine + 2 L-Methionine + 2 5'-Deoxyadenosine in the cytosol. lipoyl synthase, encoded by RSP_2783.

Genes: RSP_2783, RSP_1878